Alanine, aspartate and glutamate metabolism - Novosphingobium sp. Gsoil 351
KEGG pathway nog00250
Organism: Novosphingobium sp. Gsoil 351 (Prokaryotes > Bacteria > Alphaproteobacteria > Novosphingobium)
Derived from the reference map by orthology, which does not show that the pathway is active here.
Only part of this genome's gene assignments is listed here.
Class: Metabolism > Amino acid metabolism

## Reactions
  Succinate semialdehyde => Succinate. Succinate semialdehyde + NAD+ + H2O <=> Succinate + NADH + H+ (R00713, EC 1.2.1.16). Catalysed by succinate-semialdehyde dehydrogenase / glutarate-semialdehyde dehydrogenase: GKE62_05180.
  Succinate semialdehyde => Succinate. Succinate semialdehyde + NADP+ + H2O <=> Succinate + NADPH + H+ (R00714, EC 1.2.1.16, 1.2.1.79). Catalysed by succinate-semialdehyde dehydrogenase / glutarate-semialdehyde dehydrogenase: GKE62_05180.
  L-Glutamate <=> Ammonia + 2-Oxoglutarate. L-Glutamate + NAD+ + H2O <=> 2-Oxoglutarate + Ammonia + NADH + H+ (R00243, EC 1.4.1.2). Catalysed by glutamate dehydrogenase: GKE62_13350.
  L-Glutamate <=> Ammonia + 2-Oxoglutarate. L-Glutamate + NADP+ + H2O <=> 2-Oxoglutarate + Ammonia + NADPH + H+ (R00248, EC 1.4.1.13, 1.4.1.4). Catalysed by glutamate dehydrogenase (NADP+): GKE62_06900; glutamate synthase (NADPH) large chain: gltB (GKE62_09350); glutamate synthase (NADPH) small chain: gltD (GKE62_09355).
  L-Glutamine + 2-Oxoglutarate => L-Glutamate. 2 L-Glutamate + NADP+ <=> L-Glutamine + 2-Oxoglutarate + NADPH + H+ (R00114, EC 1.4.1.13). Catalysed by glutamate synthase (NADPH) large chain: gltB; glutamate synthase (NADPH) small chain: gltD.
  L-Glutamate => L-Glutamine. ATP + L-Glutamate + Ammonia <=> ADP + Orthophosphate + L-Glutamine (R00253, EC 6.3.1.2). Catalysed by glutamine synthetase: glnA (GKE62_13150).
  L-Glutamine => Ammonia + L-Glutamate. L-Glutamine + H2O <=> L-Glutamate + Ammonia (R00256, EC 3.5.1.2, 6.3.5.5). Catalysed by glutaminase: GKE62_02805; carbamoyl-phosphate synthase large subunit: carB (GKE62_04370); carbamoyl-phosphate synthase small subunit: carA (GKE62_04375); phosphoribosylformylglycinamidine synthase subunit PurQ / glutaminase: purQ (GKE62_03090).
  L-Glutamine => Carbamoyl phosphate. 2 ATP + L-Glutamine + HCO3- + H2O <=> 2 ADP + Orthophosphate + L-Glutamate + Carbamoyl phosphate (R00575, EC 6.3.5.5). Catalysed by carbamoyl-phosphate synthase large subunit: carB; carbamoyl-phosphate synthase small subunit: carA.
  L-Glutamine => D-Glucosamine 6-phosphate. L-Glutamine + D-Fructose 6-phosphate <=> L-Glutamate + D-Glucosamine 6-phosphate (R00768, EC 2.6.1.16). Catalysed by glutamine---fructose-6-phosphate transaminase (isomerizing): glmS (GKE62_03110).
  L-Glutamine => 5-Phosphoribosylamine. 5-Phosphoribosylamine + Diphosphate + L-Glutamate <=> L-Glutamine + 5-Phospho-alpha-D-ribose 1-diphosphate + H2O (R01072, EC 2.4.2.14). Catalysed by amidophosphoribosyltransferase: GKE62_03760.
  Pyruvate => L-Alanine. L-Alanine + NAD+ + H2O <=> Pyruvate + Ammonia + NADH + H+ (R00396, EC 1.4.1.1). Catalysed by alanine dehydrogenase: ald (GKE62_10915).
  L-Aspartate <=> Oxaloacetate. L-Aspartate + 2-Oxoglutarate <=> Oxaloacetate + L-Glutamate (R00355, EC 2.6.1.1). Catalysed by aspartate aminotransferase: GKE62_07945, GKE62_08315.
  L-Aspartate => Oxaloacetate. L-Aspartate + H2O + Oxygen <=> Oxaloacetate + Ammonia + Hydrogen peroxide (R00357, EC 1.4.3.16). Catalysed by L-aspartate oxidase: nadB (GKE62_09525).
  L-Asparagine => L-Aspartate. L-Asparagine + H2O <=> L-Aspartate + Ammonia (R00485, EC 3.5.1.1). Catalysed by L-asparaginase / beta-aspartyl-peptidase: GKE62_09675.
  L-Aspartate <=> D-Aspartate (R00491, EC 5.1.1.13). Catalysed by aspartate racemase: GKE62_02090.
  L-Aspartate <=> L-Asparagine. ATP + L-Aspartate + L-Glutamine + H2O <=> AMP + Diphosphate + L-Asparagine + L-Glutamate (R00578, EC 6.3.5.4). Catalysed by asparagine synthase (glutamine-hydrolysing): GKE62_00220, GKE62_05605.
  L-Aspartate => N6-(1,2-Dicarboxyethyl)-AMP. GTP + IMP + L-Aspartate <=> GDP + Orthophosphate + N6-(1,2-Dicarboxyethyl)-AMP (R01135, EC 6.3.4.4). Catalysed by adenylosuccinate synthase: GKE62_06445.
  N6-(1,2-Dicarboxyethyl)-AMP => Fumarate. N6-(1,2-Dicarboxyethyl)-AMP <=> Fumarate + AMP (R01083, EC 4.3.2.2). Catalysed by adenylosuccinate lyase: GKE62_02650.
  L-Aspartate => N-Carbamoyl-L-aspartate. Carbamoyl phosphate + L-Aspartate <=> Orthophosphate + N-Carbamoyl-L-aspartate (R01397, EC 2.1.3.2). Catalysed by aspartate carbamoyltransferase catalytic subunit: GKE62_08035.
  L-Aspartate => N-(L-Arginino)succinate. ATP + L-Citrulline + L-Aspartate <=> AMP + Diphosphate + N-(L-Arginino)succinate (R01954, EC 6.3.4.5). Catalysed by argininosuccinate synthase: GKE62_00120, GKE62_18280.
  N-(L-Arginino)succinate => Fumarate. N-(L-Arginino)succinate <=> Fumarate + L-Arginine (R01086, EC 4.3.2.1). Catalysed by argininosuccinate lyase: argH (GKE62_07465).
